Biosynthesis of secondary metabolites - Anaerocellum diazotrophicum (part 1 of 2)
KEGG pathway cdia01110
Organism: Anaerocellum diazotrophicum (Prokaryotes > Bacteria > other Bacillota > Caldicellulosiruptor)
The steps and any description are KEGG's general ones. This genome's genes are matched to them by orthology.
Only part of this genome's gene assignments is listed here.
Class: Pathway map

Valine/isoleucine biosynthesis, pyruvate => valine / 2-oxobutanoate => isoleucine (module M00019, complete in this genome)
(1) Pyruvate <=> (S)-2-Acetolactate. (S)-2-Acetolactate + CO2 <=> 2 Pyruvate (R00226, EC 2.2.1.6). Catalysed by acetolactate synthase I/II/III large subunit: ilvB_1 (CaldiYA01_17870), ilvB_2 (CaldiYA01_19630); acetolactate synthase I/III small subunit: CaldiYA01_19620.
(2) (S)-2-Acetolactate <=> 3-Hydroxy-3-methyl-2-oxobutanoic acid (R05071, EC 1.1.1.86). Catalysed by ketol-acid reductoisomerase: ilvC (CaldiYA01_19610).
(3) 3-Hydroxy-3-methyl-2-oxobutanoic acid <=> (R)-2,3-Dihydroxy-3-methylbutanoate. (R)-2,3-Dihydroxy-3-methylbutanoate + NADP+ <=> 3-Hydroxy-3-methyl-2-oxobutanoic acid + NADPH + H+ (R04440, EC 1.1.1.86). Catalysed by ketol-acid reductoisomerase: ilvC.
  Alternative to steps 2-3: (S)-2-Acetolactate => (R)-2,3-Dihydroxy-3-methylbutanoate. (R)-2,3-Dihydroxy-3-methylbutanoate + NADP+ <=> (S)-2-Acetolactate + NADPH + H+ (R04439, EC 1.1.1.86). Catalysed by ketol-acid reductoisomerase: ilvC.
(4) (R)-2,3-Dihydroxy-3-methylbutanoate <=> 3-Methyl-2-oxobutanoic acid. (R)-2,3-Dihydroxy-3-methylbutanoate <=> 3-Methyl-2-oxobutanoic acid + H2O (R04441, EC 4.2.1.9). Catalysed by dihydroxy-acid dehydratase: ilvD (CaldiYA01_17880).
(5) 3-Methyl-2-oxobutanoic acid <=> L-Valine. L-Valine + 2-Oxoglutarate <=> 3-Methyl-2-oxobutanoic acid + L-Glutamate (R01214, EC 2.6.1.42). Catalysed by branched-chain amino acid aminotransferase: CaldiYA01_17890.
(6) New starting compound: 2-Oxobutanoate <=> (S)-2-Aceto-2-hydroxybutanoate. Pyruvate + 2-Oxobutanoate <=> (S)-2-Aceto-2-hydroxybutanoate + CO2 (R08648, EC 2.2.1.6). Catalysed by acetolactate synthase I/II/III large subunit: ilvB_1, ilvB_2; acetolactate synthase I/III small subunit: CaldiYA01_19620.
(7) (S)-2-Aceto-2-hydroxybutanoate <=> (R)-3-Hydroxy-3-methyl-2-oxopentanoate (R05069, EC 1.1.1.86). Catalysed by ketol-acid reductoisomerase: ilvC.
(8) (R)-3-Hydroxy-3-methyl-2-oxopentanoate <=> (R)-2,3-Dihydroxy-3-methylpentanoate. (R)-2,3-Dihydroxy-3-methylpentanoate + NADP+ <=> (R)-3-Hydroxy-3-methyl-2-oxopentanoate + NADPH + H+ (R05068, EC 1.1.1.86). Catalysed by ketol-acid reductoisomerase: ilvC.
(9) (R)-2,3-Dihydroxy-3-methylpentanoate <=> (S)-3-Methyl-2-oxopentanoic acid. (R)-2,3-Dihydroxy-3-methylpentanoate <=> (S)-3-Methyl-2-oxopentanoic acid + H2O (R05070, EC 4.2.1.9). Catalysed by dihydroxy-acid dehydratase: ilvD.
(10) (S)-3-Methyl-2-oxopentanoic acid <=> L-Isoleucine. L-Isoleucine + 2-Oxoglutarate <=> (S)-3-Methyl-2-oxopentanoic acid + L-Glutamate (R02199, EC 2.6.1.42). Catalysed by branched-chain amino acid aminotransferase: CaldiYA01_17890.

Histidine biosynthesis, PRPP => histidine (module M00026, complete in this genome)
(1) 5-Phospho-alpha-D-ribose 1-diphosphate <=> 1-(5-Phospho-D-ribosyl)-ATP. 1-(5-Phospho-D-ribosyl)-ATP + Diphosphate <=> ATP + 5-Phospho-alpha-D-ribose 1-diphosphate (R01071, EC 2.4.2.17). Catalysed by ATP phosphoribosyltransferase: hisG (CaldiYA01_10390); ATP phosphoribosyltransferase regulatory subunit: hisZ (CaldiYA01_10380).
(2) 1-(5-Phospho-D-ribosyl)-ATP <=> Phosphoribosyl-AMP. 1-(5-Phospho-D-ribosyl)-ATP + H2O <=> Phosphoribosyl-AMP + Diphosphate (R04035, EC 3.6.1.31). Catalysed by phosphoribosyl-AMP cyclohydrolase / phosphoribosyl-ATP pyrophosphohydrolase: hisI (CaldiYA01_10460).
(3) Phosphoribosyl-AMP <=> 5-(5-Phospho-D-ribosylaminoformimino)-1-(5-phosphoribosyl)-imidazole-4-carboxamide. Phosphoribosyl-AMP + H2O <=> 5-(5-Phospho-D-ribosylaminoformimino)-1-(5-phosphoribosyl)-imidazole-4-carboxamide (R04037, EC 3.5.4.19). Catalysed by phosphoribosyl-AMP cyclohydrolase / phosphoribosyl-ATP pyrophosphohydrolase: hisI.
(4) 5-(5-Phospho-D-ribosylaminoformimino)-1-(5-phosphoribosyl)-imidazole-4-carboxamide <=> N-(5'-Phospho-D-1'-ribulosylformimino)-5-amino-1-(5''-phospho-D-ribosyl)-4-imidazolecarboxamide (R04640, EC 5.3.1.16). Catalysed by phosphoribosylformimino-5-aminoimidazole carboxamide ribotide isomerase: hisA (CaldiYA01_10440).
(5) N-(5'-Phospho-D-1'-ribulosylformimino)-5-amino-1-(5''-phospho-D-ribosyl)-4-imidazolecarboxamide <=> D-erythro-1-(Imidazol-4-yl)glycerol 3-phosphate. N-(5'-Phospho-D-1'-ribulosylformimino)-5-amino-1-(5''-phospho-D-ribosyl)-4-imidazolecarboxamide + L-Glutamine <=> D-erythro-1-(Imidazol-4-yl)glycerol 3-phosphate + 1-(5'-Phosphoribosyl)-5-amino-4-imidazolecarboxamide + L-Glutamate (R04558, EC 4.3.2.10). Catalysed by imidazole glycerol-phosphate synthase subunit HisF: hisF (CaldiYA01_10450); imidazole glycerol-phosphate synthase subunit HisH: hisH (CaldiYA01_10430).
(6) D-erythro-1-(Imidazol-4-yl)glycerol 3-phosphate <=> 3-(Imidazol-4-yl)-2-oxopropyl phosphate. D-erythro-1-(Imidazol-4-yl)glycerol 3-phosphate <=> 3-(Imidazol-4-yl)-2-oxopropyl phosphate + H2O (R03457, EC 4.2.1.19). Catalysed by imidazoleglycerol-phosphate dehydratase: hisB (CaldiYA01_10420).
(7) 3-(Imidazol-4-yl)-2-oxopropyl phosphate <=> L-Histidinol phosphate. L-Histidinol phosphate + 2-Oxoglutarate <=> 3-(Imidazol-4-yl)-2-oxopropyl phosphate + L-Glutamate (R03243, EC 2.6.1.9). Catalysed by histidinol-phosphate aminotransferase: hisC_1 (CaldiYA01_10410), hisC_2 (CaldiYA01_16260).
(8) L-Histidinol phosphate <=> L-Histidinol. L-Histidinol phosphate + H2O <=> L-Histidinol + Orthophosphate (R03013, EC 3.1.3.15). Catalysed by histidinol-phosphatase (PHP family): CaldiYA01_08280.
(9) L-Histidinol <=> L-Histidinal. L-Histidinol + NAD+ <=> L-Histidinal + NADH + H+ (R03012, EC 1.1.1.23). Catalysed by histidinol dehydrogenase: hisD (CaldiYA01_10400).
(10) L-Histidinal <=> L-Histidine. L-Histidinal + H2O + NAD+ <=> L-Histidine + NADH + H+ (R01163, EC 1.1.1.23). Catalysed by histidinol dehydrogenase: hisD.

Lysine biosynthesis, DAP aminotransferase pathway, aspartate => lysine (module M00527, complete in this genome)
(1) L-Aspartate <=> 4-Phospho-L-aspartate. ATP + L-Aspartate <=> ADP + 4-Phospho-L-aspartate (R00480, EC 2.7.2.4). Catalysed by aspartate kinase: CaldiYA01_05970.
(2) 4-Phospho-L-aspartate <=> L-Aspartate 4-semialdehyde. L-Aspartate 4-semialdehyde + Orthophosphate + NADP+ <=> 4-Phospho-L-aspartate + NADPH + H+ (R02291, EC 1.2.1.11). Catalysed by aspartate-semialdehyde dehydrogenase: asd (CaldiYA01_13710).
(3) L-Aspartate 4-semialdehyde <=> (2S,4S)-4-Hydroxy-2,3,4,5-tetrahydrodipicolinate. L-Aspartate 4-semialdehyde + Pyruvate <=> (2S,4S)-4-Hydroxy-2,3,4,5-tetrahydrodipicolinate + H2O (R10147, EC 4.3.3.7). Catalysed by 4-hydroxy-tetrahydrodipicolinate synthase: dapA_1 (CaldiYA01_01490), dapA_2 (CaldiYA01_13720).
(4) (2S,4S)-4-Hydroxy-2,3,4,5-tetrahydrodipicolinate <=> 2,3,4,5-Tetrahydrodipicolinate. 2,3,4,5-Tetrahydrodipicolinate + NAD+ + H2O <=> (2S,4S)-4-Hydroxy-2,3,4,5-tetrahydrodipicolinate + NADH + H+ (R04198, EC 1.17.1.8). Catalysed by 4-hydroxy-tetrahydrodipicolinate reductase: dapB (CaldiYA01_13730). Alternatively: 2,3,4,5-Tetrahydrodipicolinate + NADP+ + H2O <=> (2S,4S)-4-Hydroxy-2,3,4,5-tetrahydrodipicolinate + NADPH + H+ (R04199, EC 1.17.1.8). Catalysed by 4-hydroxy-tetrahydrodipicolinate reductase: dapB.
(5) 2,3,4,5-Tetrahydrodipicolinate <=> LL-2,6-Diaminoheptanedioate. LL-2,6-Diaminoheptanedioate + 2-Oxoglutarate <=> 2,3,4,5-Tetrahydrodipicolinate + L-Glutamate + H2O (R07613, EC 2.6.1.83). Catalysed by LL-diaminopimelate aminotransferase: CaldiYA01_19060.
(6) LL-2,6-Diaminoheptanedioate <=> meso-2,6-Diaminoheptanedioate (R02735, EC 5.1.1.7). Catalysed by diaminopimelate epimerase: CaldiYA01_04760.
(7) meso-2,6-Diaminoheptanedioate <=> L-Lysine. meso-2,6-Diaminoheptanedioate <=> L-Lysine + CO2 (R00451, EC 4.1.1.20). Catalysed by diaminopimelate decarboxylase: lysA (CaldiYA01_16830).

Shikimate pathway, phosphoenolpyruvate + erythrose-4P => chorismate (module M00022, complete in this genome)
(1) Phosphoenolpyruvate + D-Erythrose 4-phosphate <=> 2-Dehydro-3-deoxy-D-arabino-heptonate 7-phosphate. Phosphoenolpyruvate + D-Erythrose 4-phosphate + H2O <=> 2-Dehydro-3-deoxy-D-arabino-heptonate 7-phosphate + Orthophosphate (R01826, EC 2.5.1.54). Catalysed by 3-deoxy-7-phosphoheptulonate synthase: aroF1 (CaldiYA01_16270).
(2) 2-Dehydro-3-deoxy-D-arabino-heptonate 7-phosphate <=> 3-Dehydroquinate. 2-Dehydro-3-deoxy-D-arabino-heptonate 7-phosphate <=> 3-Dehydroquinate + Orthophosphate (R03083, EC 4.2.3.4). Catalysed by 3-dehydroquinate synthase: aroB (CaldiYA01_11560).
(3) 3-Dehydroquinate <=> 3-Dehydroshikimate. 3-Dehydroquinate <=> 3-Dehydroshikimate + H2O (R03084, EC 4.2.1.10). Catalysed by 3-dehydroquinate dehydratase II: aroQ_1 (CaldiYA01_08400).
(4) 3-Dehydroshikimate <=> Shikimate. Shikimate + NADP+ <=> 3-Dehydroshikimate + NADPH + H+ (R02413, EC 1.1.1.25). Catalysed by shikimate dehydrogenase: CaldiYA01_06730.
(5) Shikimate <=> Shikimate 3-phosphate. ATP + Shikimate <=> ADP + Shikimate 3-phosphate (R02412, EC 2.7.1.71). Catalysed by shikimate kinase: aroK (CaldiYA01_08380).
(6) Shikimate 3-phosphate <=> 5-O-(1-Carboxyvinyl)-3-phosphoshikimate. Phosphoenolpyruvate + Shikimate 3-phosphate <=> Orthophosphate + 5-O-(1-Carboxyvinyl)-3-phosphoshikimate (R03460, EC 2.5.1.19). Catalysed by 3-phosphoshikimate 1-carboxyvinyltransferase: aroA (CaldiYA01_16290).
(7) 5-O-(1-Carboxyvinyl)-3-phosphoshikimate <=> Chorismate. 5-O-(1-Carboxyvinyl)-3-phosphoshikimate <=> Chorismate + Orthophosphate (R01714, EC 4.2.3.5). Catalysed by chorismate synthase: aroC (CaldiYA01_12280).

Tryptophan biosynthesis, chorismate => tryptophan (module M00023, complete in this genome)
(1) Chorismate <=> Anthranilate. Chorismate + Ammonia <=> Anthranilate + Pyruvate + H2O (R00985, EC 4.1.3.27). Catalysed by anthranilate synthase component I: CaldiYA01_08420; anthranilate synthase component II: CaldiYA01_08430. Alternatively: Chorismate + L-Glutamine <=> Anthranilate + Pyruvate + L-Glutamate (R00986, EC 4.1.3.27). Catalysed by anthranilate synthase component I: CaldiYA01_08420; anthranilate synthase component II: CaldiYA01_08430.
(2) Anthranilate <=> N-(5-Phospho-D-ribosyl)anthranilate. N-(5-Phospho-D-ribosyl)anthranilate + Diphosphate <=> Anthranilate + 5-Phospho-alpha-D-ribose 1-diphosphate (R01073, EC 2.4.2.18). Catalysed by anthranilate phosphoribosyltransferase: CaldiYA01_08440.
(3) N-(5-Phospho-D-ribosyl)anthranilate <=> 1-(2-Carboxyphenylamino)-1-deoxy-D-ribulose 5-phosphate (R03509, EC 5.3.1.24). Catalysed by phosphoribosylanthranilate isomerase: trpF (CaldiYA01_08460).
(4) 1-(2-Carboxyphenylamino)-1-deoxy-D-ribulose 5-phosphate <=> Indoleglycerol phosphate. 1-(2-Carboxyphenylamino)-1-deoxy-D-ribulose 5-phosphate <=> Indoleglycerol phosphate + CO2 + H2O (R03508, EC 4.1.1.48). Catalysed by indole-3-glycerol phosphate synthase: trpC (CaldiYA01_08450).
(5) Indoleglycerol phosphate <=> L-Tryptophan. L-Serine + Indoleglycerol phosphate <=> L-Tryptophan + D-Glyceraldehyde 3-phosphate + H2O (R02722, EC 4.2.1.20). Catalysed by tryptophan synthase alpha chain: trpA (CaldiYA01_08480); tryptophan synthase beta chain: trpB (CaldiYA01_08470).

Threonine biosynthesis, aspartate => homoserine => threonine (module M00018, complete in this genome)
(1) L-Aspartate <=> 4-Phospho-L-aspartate. Reaction R00480 (CaldiYA01_05970), as in step 1 of module M00527.
(2) 4-Phospho-L-aspartate <=> L-Aspartate 4-semialdehyde. Reaction R02291 (asd), as in step 2 of module M00527.
(3) L-Aspartate 4-semialdehyde <=> L-Homoserine. L-Homoserine + NAD+ <=> L-Aspartate 4-semialdehyde + NADH + H+ (R01773, EC 1.1.1.3). Catalysed by homoserine dehydrogenase: hom (CaldiYA01_05990). Alternatively: L-Homoserine + NADP+ <=> L-Aspartate 4-semialdehyde + NADPH + H+ (R01775, EC 1.1.1.3). Catalysed by homoserine dehydrogenase: hom.
(4) L-Homoserine <=> O-Phospho-L-homoserine. ATP + L-Homoserine <=> ADP + O-Phospho-L-homoserine (R01771, EC 2.7.1.39). Catalysed by homoserine kinase: thrB (CaldiYA01_05980).
(5) O-Phospho-L-homoserine <=> L-Threonine. O-Phospho-L-homoserine + H2O <=> L-Threonine + Orthophosphate (R01466, EC 4.2.3.1). Catalysed by threonine synthase: thrC (CaldiYA01_17990).

Leucine biosynthesis, 2-oxoisovalerate => 2-oxoisocaproate (module M00432, complete in this genome)
(1) 3-Methyl-2-oxobutanoic acid + Acetyl-CoA <=> alpha-Isopropylmalate. alpha-Isopropylmalate + CoA <=> Acetyl-CoA + 3-Methyl-2-oxobutanoic acid + H2O (R01213, EC 2.3.3.13). Catalysed by 2-isopropylmalate synthase: leuA_1 (CaldiYA01_19580), leuA_2 (CaldiYA01_19600).
(2) alpha-Isopropylmalate <=> (2R,3S)-3-Isopropylmalate. alpha-Isopropylmalate <=> 2-Isopropylmaleate + H2O (R03968, EC 4.2.1.33). Catalysed by 3-isopropylmalate/(R)-2-methylmalate dehydratase large subunit: leuC (CaldiYA01_04870); 3-isopropylmalate/(R)-2-methylmalate dehydratase small subunit: CaldiYA01_04880. Then: (2R,3S)-3-Isopropylmalate <=> 2-Isopropylmaleate + H2O (R04001, EC 4.2.1.33). Catalysed by 3-isopropylmalate/(R)-2-methylmalate dehydratase large subunit: leuC; 3-isopropylmalate/(R)-2-methylmalate dehydratase small subunit: CaldiYA01_04880.
(3) (2R,3S)-3-Isopropylmalate => 4-Methyl-2-oxopentanoate. (2R,3S)-3-Isopropylmalate + NAD+ <=> (2S)-2-Isopropyl-3-oxosuccinate + NADH + H+ (R04426, EC 1.1.1.85). Catalysed by 3-isopropylmalate dehydrogenase: leuB (CaldiYA01_04890). Then: 4-Methyl-2-oxopentanoate + CO2 <=> (2S)-2-Isopropyl-3-oxosuccinate (R01652). Non-enzymatic.

Cysteine biosynthesis, serine => cysteine (module M00021, complete in this genome)
(1) L-Serine <=> O-Acetyl-L-serine. L-Serine + Acetyl-CoA <=> O-Acetyl-L-serine + CoA (R00586, EC 2.3.1.30). Catalysed by serine O-acetyltransferase: CaldiYA01_03550.
(2) O-Acetyl-L-serine + Hydrogen sulfide <=> L-Cysteine. O-Acetyl-L-serine + Hydrogen sulfide <=> L-Cysteine + Acetate (R00897, EC 2.5.1.47). Catalysed by cysteine synthase: cysK2 (CaldiYA01_09180).

Riboflavin biosynthesis, plants and bacteria, GTP => riboflavin/FMN/FAD (module M00125, partly present)
(1) GTP <=> 2,5-Diamino-6-(5-phospho-D-ribosylamino)pyrimidin-4(3H)-one. GTP + 4 H2O <=> Formate + 2,5-Diamino-6-(5-phospho-D-ribosylamino)pyrimidin-4(3H)-one + 2 Orthophosphate (R00425, EC 3.5.4.25). Catalysed by 3,4-dihydroxy 2-butanone 4-phosphate synthase / GTP cyclohydrolase II: ribBA (CaldiYA01_18890).
(2) 2,5-Diamino-6-(5-phospho-D-ribosylamino)pyrimidin-4(3H)-one <=> 5-Amino-6-(5'-phosphoribosylamino)uracil. 2,5-Diamino-6-(5-phospho-D-ribosylamino)pyrimidin-4(3H)-one + H2O <=> 5-Amino-6-(5'-phosphoribosylamino)uracil + Ammonia (R03459, EC 3.5.4.26). Catalysed by diaminohydroxyphosphoribosylaminopyrimidine deaminase / 5-amino-6-(5-phosphoribosylamino)uracil reductase: ribD (CaldiYA01_18870).
(3) 5-Amino-6-(5'-phosphoribosylamino)uracil <=> 5-Amino-6-(5'-phospho-D-ribitylamino)uracil. 5-Amino-6-(5'-phospho-D-ribitylamino)uracil + NADP+ <=> 5-Amino-6-(5'-phosphoribosylamino)uracil + NADPH + H+ (R03458, EC 1.1.1.193). Catalysed by diaminohydroxyphosphoribosylaminopyrimidine deaminase / 5-amino-6-(5-phosphoribosylamino)uracil reductase: ribD.
(4) 5-Amino-6-(5'-phospho-D-ribitylamino)uracil <=> 5-Amino-6-(1-D-ribitylamino)uracil. Reaction R07280.
(5) New starting compound: D-Ribulose 5-phosphate <=> L-3,4-Dihydroxybutan-2-one 4-phosphate. D-Ribulose 5-phosphate <=> L-3,4-Dihydroxybutan-2-one 4-phosphate + Formate (R07281, EC 4.1.99.12). Catalysed by 3,4-dihydroxy 2-butanone 4-phosphate synthase / GTP cyclohydrolase II: ribBA.
(6) 5-Amino-6-(1-D-ribitylamino)uracil + L-3,4-Dihydroxybutan-2-one 4-phosphate <=> 6,7-Dimethyl-8-(D-ribityl)lumazine. 5-Amino-6-(1-D-ribitylamino)uracil + L-3,4-Dihydroxybutan-2-one 4-phosphate <=> 6,7-Dimethyl-8-(D-ribityl)lumazine + 2 H2O + Orthophosphate (R04457, EC 2.5.1.78). Catalysed by 6,7-dimethyl-8-ribityllumazine synthase: ribH (CaldiYA01_18900).
(7) 6,7-Dimethyl-8-(D-ribityl)lumazine <=> Riboflavin. 2 6,7-Dimethyl-8-(D-ribityl)lumazine <=> Riboflavin + 5-Amino-6-(1-D-ribitylamino)uracil (R00066, EC 2.5.1.9). Catalysed by riboflavin synthase: CaldiYA01_18880.
(8) Riboflavin <=> FMN. ATP + Riboflavin <=> ADP + FMN (R00549, EC 2.7.1.26). Catalysed by riboflavin kinase / FMN adenylyltransferase: CaldiYA01_14550.
(9) FMN <=> FAD. ATP + FMN <=> Diphosphate + FAD (R00161, EC 2.7.7.2). Catalysed by riboflavin kinase / FMN adenylyltransferase: CaldiYA01_14550.

C5 isoprenoid biosynthesis, non-mevalonate pathway (module M00096, partly present)
(1) D-Glyceraldehyde 3-phosphate + Pyruvate <=> 1-Deoxy-D-xylulose 5-phosphate. Pyruvate + D-Glyceraldehyde 3-phosphate <=> 1-Deoxy-D-xylulose 5-phosphate + CO2 (R05636, EC 2.2.1.7). Catalysed by 1-deoxy-D-xylulose-5-phosphate synthase: dxs (CaldiYA01_12180).
(2) 1-Deoxy-D-xylulose 5-phosphate <=> 2-C-Methyl-D-erythritol 4-phosphate. 2-C-Methyl-D-erythritol 4-phosphate + NADP+ <=> 1-Deoxy-D-xylulose 5-phosphate + NADPH + H+ (R05688, EC 1.1.1.267). Catalysed by 1-deoxy-D-xylulose-5-phosphate reductoisomerase: dxr (CaldiYA01_07210).
(3) 2-C-Methyl-D-erythritol 4-phosphate <=> 4-(Cytidine 5'-diphospho)-2-C-methyl-D-erythritol. 2-C-Methyl-D-erythritol 4-phosphate + CTP <=> 4-(Cytidine 5'-diphospho)-2-C-methyl-D-erythritol + Diphosphate (R05633, EC 2.7.7.60). Catalysed by 2-C-methyl-D-erythritol 4-phosphate cytidylyltransferase: ispD (CaldiYA01_09890).
(4) 4-(Cytidine 5'-diphospho)-2-C-methyl-D-erythritol <=> 2-Phospho-4-(cytidine 5'-diphospho)-2-C-methyl-D-erythritol. 4-(Cytidine 5'-diphospho)-2-C-methyl-D-erythritol + ATP <=> 2-Phospho-4-(cytidine 5'-diphospho)-2-C-methyl-D-erythritol + ADP (R05634, EC 2.7.1.148). Catalysed by 4-diphosphocytidyl-2-C-methyl-D-erythritol kinase: ispE (CaldiYA01_09730).
(5) 2-Phospho-4-(cytidine 5'-diphospho)-2-C-methyl-D-erythritol <=> 2-C-Methyl-D-erythritol 2,4-cyclodiphosphate. 2-Phospho-4-(cytidine 5'-diphospho)-2-C-methyl-D-erythritol <=> 2-C-Methyl-D-erythritol 2,4-cyclodiphosphate + CMP (R05637, EC 4.6.1.12). Catalysed by 2-C-methyl-D-erythritol 2,4-cyclodiphosphate synthase: ispF (CaldiYA01_13680).
(6) 2-C-Methyl-D-erythritol 2,4-cyclodiphosphate <=> 1-Hydroxy-2-methyl-2-butenyl 4-diphosphate. 2-C-Methyl-D-erythritol 2,4-cyclodiphosphate + 2 Reduced ferredoxin <=> 1-Hydroxy-2-methyl-2-butenyl 4-diphosphate + H2O + 2 Oxidized ferredoxin (R08689, EC 1.17.7.1). Catalysed by (E)-4-hydroxy-3-methylbut-2-enyl-diphosphate synthase: ispG (CaldiYA01_07230). Alternatively: 1-Hydroxy-2-methyl-2-butenyl 4-diphosphate + H2O + Oxidized flavodoxin <=> 2-C-Methyl-D-erythritol 2,4-cyclodiphosphate + Reduced flavodoxin (R10859, EC 1.17.7.3). Catalysed by (E)-4-hydroxy-3-methylbut-2-enyl-diphosphate synthase: ispG.
(7) 1-Hydroxy-2-methyl-2-butenyl 4-diphosphate <=> Isopentenyl diphosphate. 1-Hydroxy-2-methyl-2-butenyl 4-diphosphate + 2 Reduced ferredoxin + 2 H+ <=> Isopentenyl diphosphate + 2 Oxidized ferredoxin + H2O (R05884, EC 1.17.7.4). Catalysed by 4-hydroxy-3-methylbut-2-en-1-yl diphosphate reductase: ispH (CaldiYA01_11790).
(8) Isopentenyl diphosphate <=> Dimethylallyl diphosphate. Reaction R01123.

Heme biosynthesis, plants and bacteria, glutamate => heme (module M00121, partly present)
(1) L-Glutamate <=> L-Glutamyl-tRNA(Glu). tRNA(Glu) + L-Glutamate + ATP <=> L-Glutamyl-tRNA(Glu) + Diphosphate + AMP (R05578, EC 6.1.1.17). Catalysed by glutamyl-tRNA synthetase: gltX_2 (CaldiYA01_15460).
(2) L-Glutamyl-tRNA(Glu) <=> (S)-4-Amino-5-oxopentanoate. L-Glutamyl-tRNA(Glu) + NADPH + H+ <=> (S)-4-Amino-5-oxopentanoate + tRNA(Glu) + NADP+ (R04109, EC 1.2.1.70). Catalysed by glutamyl-tRNA reductase: hemA (CaldiYA01_13120).
(3) (S)-4-Amino-5-oxopentanoate <=> 5-Aminolevulinate. 5-Aminolevulinate <=> (S)-4-Amino-5-oxopentanoate (R02272, EC 5.4.3.8). Catalysed by glutamate-1-semialdehyde 2,1-aminomutase: hemL (CaldiYA01_13070).
(4) 5-Aminolevulinate <=> Porphobilinogen. 2 5-Aminolevulinate <=> Porphobilinogen + 2 H2O (R00036, EC 4.2.1.24). Catalysed by porphobilinogen synthase: hemB (CaldiYA01_13080).
(5) Porphobilinogen <=> Hydroxymethylbilane. 4 Porphobilinogen + H2O <=> Hydroxymethylbilane + 4 Ammonia (R00084, EC 2.5.1.61). Catalysed by hydroxymethylbilane synthase: hemC (CaldiYA01_13100).
(6) Hydroxymethylbilane <=> Uroporphyrinogen III. Hydroxymethylbilane <=> Uroporphyrinogen III + H2O (R03165, EC 4.2.1.75). Catalysed by uroporphyrinogen III methyltransferase / synthase: hemD (CaldiYA01_13090).
(7) Uroporphyrinogen III <=> Coproporphyrinogen III. Uroporphyrinogen III <=> Coproporphyrinogen III + 4 CO2 (R03197, EC 4.1.1.37). Catalysed by uroporphyrinogen decarboxylase: CaldiYA01_02500, CaldiYA01_16240.
(8) Coproporphyrinogen III <=> Protoporphyrinogen IX. Reaction R03220 or R06895.
(9) Protoporphyrinogen IX => Protoporphyrin. Reaction R03222 or R09489 or R12605.
(10) Protoporphyrin <=> Heme. Reaction R00310.

Siroheme biosynthesis, glutamyl-tRNA => siroheme (module M00846, partly present)
(1) L-Glutamyl-tRNA(Glu) <=> (S)-4-Amino-5-oxopentanoate. Reaction R04109 (hemA), as in step 2 of module M00121.
(2) (S)-4-Amino-5-oxopentanoate <=> 5-Aminolevulinate. Reaction R02272 (hemL), as in step 3 of module M00121.
(3) 5-Aminolevulinate <=> Porphobilinogen. Reaction R00036 (hemB), as in step 4 of module M00121.
(4) Porphobilinogen <=> Hydroxymethylbilane. Reaction R00084 (hemC), as in step 5 of module M00121.
(5) Hydroxymethylbilane <=> Uroporphyrinogen III. Reaction R03165 (hemD), as in step 6 of module M00121.
(6) Uroporphyrinogen III <=> Precorrin 2. 2 S-Adenosyl-L-methionine + Uroporphyrinogen III <=> 2 S-Adenosyl-L-homocysteine + Precorrin 2 (R03194, EC 2.1.1.107). Catalysed by uroporphyrinogen III methyltransferase / synthase: hemD.
(7) Precorrin 2 <=> Sirohydrochlorin. Precorrin 2 + NAD+ <=> Sirohydrochlorin + NADH + H+ (R03947, EC 1.3.1.76). Catalysed by precorrin-2 dehydrogenase: hemW (CaldiYA01_13110).
(8) Sirohydrochlorin <=> Siroheme. Reaction R02864.

Ornithine-ammonia cycle (module M00978, partly present)
(1) Ammonia <=> L-Glutamine. ATP + L-Glutamate + Ammonia <=> ADP + Orthophosphate + L-Glutamine (R00253, EC 6.3.1.2). Catalysed by glutamine synthetase: CaldiYA01_18110.
(2) L-Glutamine <=> Carbamoyl phosphate. 2 ATP + L-Glutamine + HCO3- + H2O <=> 2 ADP + Orthophosphate + L-Glutamate + Carbamoyl phosphate (R00575, EC 6.3.5.5). Catalysed by carbamoyl-phosphate synthase large subunit: pyrAB (CaldiYA01_09700), carB1 (CaldiYA01_11320); carbamoyl-phosphate synthase small subunit: carA (CaldiYA01_09710).
(3) Carbamoyl phosphate <=> L-Citrulline. Carbamoyl phosphate + L-Ornithine <=> Orthophosphate + L-Citrulline (R01398, EC 2.1.3.3). Catalysed by ornithine carbamoyltransferase: argF (CaldiYA01_09690).
(4) L-Citrulline <=> N-(L-Arginino)succinate. ATP + L-Citrulline + L-Aspartate <=> AMP + Diphosphate + N-(L-Arginino)succinate (R01954, EC 6.3.4.5). Catalysed by argininosuccinate synthase: CaldiYA01_12590.
(5) N-(L-Arginino)succinate <=> L-Arginine. N-(L-Arginino)succinate <=> Fumarate + L-Arginine (R01086, EC 4.3.2.1). Catalysed by argininosuccinate lyase: argH (CaldiYA01_12600).
(6) L-Arginine <=> CO2 + Ammonia. Reaction R13308.

Pantothenate biosynthesis, valine/L-aspartate => pantothenate (module M00119, partly present)
(1) L-Valine <=> 3-Methyl-2-oxobutanoic acid. Reaction R01214 (CaldiYA01_17890), as in step 5 of module M00019.
(2) 3-Methyl-2-oxobutanoic acid <=> 2-Dehydropantoate. 5,10-Methylenetetrahydrofolate + 3-Methyl-2-oxobutanoic acid + H2O <=> Tetrahydrofolate + 2-Dehydropantoate (R01226, EC 2.1.2.11). Catalysed by 3-methyl-2-oxobutanoate hydroxymethyltransferase: panB (CaldiYA01_05870).
(3) 2-Dehydropantoate <=> (R)-Pantoate. Reaction R02472.
(4) New starting compound: L-Aspartate <=> beta-Alanine. L-Aspartate <=> beta-Alanine + CO2 (R00489, EC 4.1.1.11). Catalysed by aspartate 1-decarboxylase: panD (CaldiYA01_05890).
(5) (R)-Pantoate + beta-Alanine <=> Pantothenate. ATP + (R)-Pantoate + beta-Alanine <=> AMP + Diphosphate + Pantothenate (R02473, EC 6.3.2.1). Catalysed by pantoate--beta-alanine ligase: panC (CaldiYA01_05880).

Phenylalanine biosynthesis, chorismate => phenylpyruvate => phenylalanine (module M00024, partly present)
(1) Chorismate <=> Prephenate (R01715, EC 5.4.99.5). Catalysed by chorismate mutase: aroQ_2 (CaldiYA01_11820); chorismate mutase: CaldiYA01_06000.
(2) Prephenate <=> Phenylpyruvate. Prephenate <=> Phenylpyruvate + H2O + CO2 (R01373, EC 4.2.1.51). Catalysed by prephenate dehydratase: CaldiYA01_15950.
(3) Phenylpyruvate <=> L-Phenylalanine. L-Phenylalanine + 2-Oxoglutarate <=> Phenylpyruvate + L-Glutamate (R00694, EC 2.6.1.1, 2.6.1.9). Catalysed by aspartate aminotransferase: aspC (CaldiYA01_13780); histidinol-phosphate aminotransferase: hisC_1, hisC_2.

C10-C20 isoprenoid biosynthesis, bacteria (module M00364, partly present)
(1) Dimethylallyl diphosphate + Isopentenyl diphosphate <=> Geranyl diphosphate. Dimethylallyl diphosphate + Isopentenyl diphosphate <=> Diphosphate + Geranyl diphosphate (R01658, EC 2.5.1.1). Catalysed by geranylgeranyl diphosphate synthase, type II: CaldiYA01_14980.
(2) Geranyl diphosphate + Isopentenyl diphosphate <=> trans,trans-Farnesyl diphosphate. Geranyl diphosphate + Isopentenyl diphosphate <=> Diphosphate + trans,trans-Farnesyl diphosphate (R02003, EC 2.5.1.10). Catalysed by geranylgeranyl diphosphate synthase, type II: CaldiYA01_14980.
(3) trans,trans-Farnesyl diphosphate + Isopentenyl diphosphate <=> Geranylgeranyl diphosphate. trans,trans-Farnesyl diphosphate + Isopentenyl diphosphate <=> Diphosphate + Geranylgeranyl diphosphate (R02061, EC 2.5.1.29). Catalysed by geranylgeranyl diphosphate synthase, type II: CaldiYA01_14980.

Trehalose biosynthesis, D-glucose-1P => trehalose (module M00565, partly present)
(1) D-Glucose 1-phosphate <=> ADP-glucose. ATP + D-Glucose 1-phosphate <=> Diphosphate + ADP-glucose (R00948, EC 2.7.7.27). Catalysed by glucose-1-phosphate adenylyltransferase: glgC_1 (CaldiYA01_18960), glgC_2 (CaldiYA01_18970).
(2) ADP-glucose <=> Amylose. ADP-glucose + Amylose <=> ADP + Amylose (R02421, EC 2.4.1.21). Catalysed by starch synthase: glgA (CaldiYA01_18980).
(3) Amylose <=> Starch (R02110, EC 2.4.1.18). Catalysed by 1,4-alpha-glucan branching enzyme: glgB (CaldiYA01_18950).
(4) Starch <=> Maltodextrin. Reaction R11261.
(5) Maltodextrin <=> 1-alpha-D-[(1->4)-alpha-D-Glucosyl](n-1)-alpha-D-glucopyranoside. Reaction R01824.
(6) 1-alpha-D-[(1->4)-alpha-D-Glucosyl](n-1)-alpha-D-glucopyranoside <=> alpha,alpha-Trehalose. Reaction R11256.

Further reactions
  Glycine <=> L-Serine. 5,10-Methylenetetrahydrofolate + Glycine + H2O <=> Tetrahydrofolate + L-Serine (R00945, EC 2.1.2.1). Catalysed by glycine hydroxymethyltransferase: glyA (CaldiYA01_14500).
  Hydroxypyruvate <=> D-Glycerate. D-Glycerate + NAD+ <=> Hydroxypyruvate + NADH + H+ (R01388, EC 1.1.1.26). Catalysed by glyoxylate reductase: CaldiYA01_01180.
  Glycine <=> Ammonia. Glycine + Tetrahydrofolate + NAD+ <=> 5,10-Methylenetetrahydrofolate + Ammonia + CO2 + NADH + H+ (R01221, EC 1.4.1.27). Catalysed by dihydrolipoyl dehydrogenase: CaldiYA01_17470.
  D-Fructose 6-phosphate <=> D-Mannose 6-phosphate. D-Mannose 6-phosphate <=> D-Fructose 6-phosphate (R00772, EC 5.3.1.8). Catalysed by glucose/mannose-6-phosphate isomerase: CaldiYA01_18350.
  D-Mannose 6-phosphate <=> D-Mannose 1-phosphate (R01818, EC 5.4.2.8). Catalysed by mannose-1-phosphate guanylyltransferase / phosphomannomutase: CaldiYA01_21600.
  D-Mannose 1-phosphate <=> GDP-mannose. GTP + D-Mannose 1-phosphate <=> Diphosphate + GDP-mannose (R00885, EC 2.7.7.13). Catalysed by mannose-1-phosphate guanylyltransferase: manC (CaldiYA01_10470), CaldiYA01_20520; mannose-1-phosphate guanylyltransferase / phosphomannomutase: CaldiYA01_21600.
  Anthraniloyl-CoA <=> 2-Methylquinolin-4-ol. Anthraniloyl-CoA + 2 Malonyl-CoA <=> 2-Methylquinolin-4-ol + 3 CO2 + 3 CoA (R12049, EC 2.3.1.-). Catalysed by acyl carrier protein: acp (CaldiYA01_13480).
